# Peroxisome - Hydrogenophaga sp. RAC07
KEGG pathway hyr04146
Organism: Hydrogenophaga sp. RAC07 (Prokaryotes > Bacteria > Betaproteobacteria > Hydrogenophaga)
The steps and any description are KEGG's general ones. This genome's genes are matched to them by orthology.
Only part of this genome's gene assignments is listed here.
Class: Cellular Processes > Transport and catabolism

Peroxisomes are essential organelles that play a key role in redox signalling and lipid homeostasis. They contribute to many crucial metabolic processes such as fatty acid oxidation, biosynthesis of ether lipids and free radical detoxification. The biogenesis of peroxisomes starts with the early peroxins PEX3, PEX16 and PEX19 and proceeds via several steps. The import of membrane proteins into peroxisomes needs PEX19 for recognition, targeting and insertion via docking at PEX3. Matrix proteins in the cytosol are recognized by peroxisomal targeting signals (PTS) and transported to the docking complex at the peroxisomal membrane. Peroxisomes' deficiencies lead to severe and often fatal inherited peroxisomal disorders (PD). PDs are usually classified in two groups. The first group is disorders of peroxisome biogenesis which include Zellweger syndrome, and the second group is single peroxisomal enzyme deficiencies.

Genes:
- icd (BSY239_1811): isocitrate dehydrogenase, NADP-dependent [K00031; EC 1.1.1.42]
- BSY239_1813: isocitrate dehydrogenase, NADP-dependent [K00031; EC 1.1.1.42]
- BSY239_1193: aminotransferase class-V family protein [K00830; EC 2.6.1.44, 2.6.1.45, 2.6.1.51]
- BSY239_1431: malonyl-CoA decarboxylase family protein [K01578; EC 4.1.1.9]
- BSY239_2726: HMGL-like family protein [K01640; EC 4.1.3.4]
- BSY239_3377: HMGL-like family protein [K01640; EC 4.1.3.4]
- BSY239_3614: HMGL-like family protein [K01640; EC 4.1.3.4]
- BSY239_3803: HMGL-like family protein [K01640; EC 4.1.3.4]
- BSY239_2769: coA-transferase III family protein [K01796; EC 5.1.99.4]
- BSY239_2115: AMP-binding enzyme family protein [K01897; EC 6.2.1.3]
- BSY239_242: AMP-binding enzyme family protein [K01897; EC 6.2.1.3]
- BSY239_2743: AMP-binding enzyme family protein [K01897; EC 6.2.1.3]
- BSY239_2758: AMP-binding enzyme family protein [K01897; EC 6.2.1.3]
- BSY239_2774: AMP-binding enzyme family protein [K01897; EC 6.2.1.3]
- BSY239_2824: AMP-binding enzyme family protein [K01897; EC 6.2.1.3]
- BSY239_352: AMP-binding enzyme family protein [K01897; EC 6.2.1.3]
- BSY239_3863: AMP-binding enzyme family protein [K01897; EC 6.2.1.3]
- BSY239_713: AMP-binding enzyme family protein [K01897; EC 6.2.1.3]
- BSY239_1080: catalase family protein [K03781; EC 1.11.1.6]
- srpA (BSY239_1880): protein SrpA [K03781; EC 1.11.1.6]
- BSY239_3326: catalase family protein [K03781; EC 1.11.1.6]
- BSY239_805: catalase family protein [K03781; EC 1.11.1.6]
- BSY239_1814: iron/manganese superoxide dismutase, alpha-hairpin domain protein [K04564; EC 1.15.1.1]
